Gut microbiome atlas model msp_0538: Citrate cycle (TCA cycle)
Organism: Phascolarctobacterium succinatutens (metagenomic species pangenome msp_0538)
6 reactions.
The model file names no subsystems; reactions are grouped by the subsystem or pathway that their identifiers have in BiGG, VMH, KEGG or MetaCyc, so a group may be only a fragment of its pathway.

reaction | equation | compartment | EC | gene rule | PMID
rxn00199: Oxalosuccinate:NADP+ oxidoreductase (decarboxylating) | H+ + Oxalosuccinate -> CO2 + 2-Oxoglutarate | cytosol | 1.1.1.42 | - | -
rxn14048: 2-oxoglutarate:ferredoxin oxidoreductase (decarboxylating) | CoA + 2-Oxoglutarate + 2 Oxidizedferredoxin -> CO2 + 2 H+ + Succinyl-CoA + 2 Reducedferredoxin | cytosol | 1.2.7.3 | - | -
rxn00250: Pyruvate:carbon-dioxide ligase (ADP-forming) | ATP + Pyruvate + H2CO3 <-> ADP + Phosphate + Oxaloacetate + H+ | cytosol | 6.4.1.1 | - | -
rxn00799: (S)-Malate hydro-lyase | L-Malate <-> H2O + Fumarate | cytosol | 4.2.1.2 | - | -
rxn06109: Succinate:ubiquinone oxidoreductase | Succinate + Q <-> Fumarate + QH2 | cytosol | 1.3.5.1 | - | -
rxn01387: Isocitrate:NADP+ oxidoreductase (decarboxylating) | NADPH + H+ + Oxalosuccinate -> NADP + Isocitrate | cytosol | 1.1.1.42 | - | -